BPE_RA1 (Devlin-Moyer/macaw): Butanoate metabolism
Organism: an organism or community that the file does not name
12 reactions and 24 genes.

1. (R)-Malate:NAD+ oxidoreductase (decarboxylating), EC 1.1.1.83
   NAD+ + (R)-Malate ⇌ NADH + CO2 + Pyruvate + H+  (system)
   Genes: BP2291

2. Maleate cis-trans-isomerase, EC 5.2.1.1
   Maleic acid ⇌ Fumarate  (system)
   Genes: BP0579 or BP1955

3. butanoyl-CoA:phosphate butanoyltransferase, EC 2.3.1.19
   Orthophosphate + Butanoyl-CoA ⇌ CoA + Butanoylphosphate  (system)
   Genes: BP1004

4. butanoyl-CoA:acetate CoA-transferase, EC 2.8.3.8
   Acetate + Butanoyl-CoA ⇌ Acetyl-CoA + Butanoic acid  (system)
   Genes: BP1789

5. (R)-Acetoin:NAD+ oxidoreductase, EC 1.1.1.303
   NADH + H+ + Diacetyl → NAD+ + (R)-Acetoin  (system)
   Genes: BP2554 or BP2854 or BP1128 or BP1785 or BP2841 or BP1668 or BP0859 or BP1923 or BP0229 or BP0464 or BP2454 or BP1645 or BP0466 or BP1581

6. (R,R)-Butane-2,3-diol:NAD+ oxidoreductase, EC 1.1.1.4
   NAD+ + (R,R)-Butane-2,3-diol ⇌ NADH + H+ + (R)-Acetoin  (system)
   Genes: BP2554 or BP2854 or BP1128 or BP1785 or BP2841 or BP1668 or BP0859 or BP1923 or BP0229 or BP0464 or BP2454 or BP1645 or BP0466 or BP1581

7. meso-2,3-butanediol:NAD+ oxidoreductase [(R)-acetoin forming], EC 1.1.1.-
   NAD+ + meso-2,3-Butanediol ⇌ NADH + H+ + (R)-Acetoin  (system)
   Genes: BP2554 or BP2854 or BP1128 or BP1785 or BP2841 or BP1668 or BP0859 or BP1923 or BP0229 or BP0464 or BP2454 or BP1222 or BP1645 or BP0466 or BP1581 or BP2726

8. (S,S)-Butane-2,3-diol:NAD+ oxidoreductase, EC 1.1.1.76
   NAD+ + (S,S)-Butane-2,3-diol ⇌ NADH + H+ + (S)-Acetoin  (system)
   Genes: BP2554 or BP2854 or BP1128 or BP1785 or BP2841 or BP1668 or BP0859 or BP1923 or BP0229 or BP0464 or BP2454 or BP1222 or BP1645 or BP0466 or BP1581 or BP2726

9. R04254, EC 2.3.1.-
   n C03561 ⇌ Poly-beta-hydroxybutyrate + n C00010  (system)
   Genes: BP1149

10. rxn06858, EC 3.1.1.75
   H2O + Poly-beta-hydroxybutyrate ⇌ (R)-3-((R)-3-Hydroxybutanoyloxy)butanoate + Poly[(R)-3-hydroxybutanoate]x  (system)
   Genes: BP3580

11. (S)-acetoin:NAD+ oxidoreductase, EC 1.1.1.304
   NADH + H+ + Diacetyl → NAD+ + (S)-Acetoin  (system)
   Genes: BP2554 or BP2854 or BP1128 or BP1785 or BP2841 or BP1668 or BP0859 or BP1923 or BP0229 or BP0464 or BP2454 or BP1222 or BP1645 or BP0466 or BP1581 or BP2726

12. succinate-semialdehyde:NADP+ oxidoreductase (CoA-acylating), EC 1.2.1.76
   NADPH + H+ + Succinyl-CoA ⇌ NADP+ + CoA + Succinate semialdehyde  (system)
   Genes: BP0919

Genes: BP2291, BP0579, BP1955, BP1004, BP1789, BP2554, BP2854, BP1128, BP1785, BP2841, BP1668, BP0859, BP1923, BP0229, BP0464, BP2454, BP1645, BP0466, BP1581, BP1222, BP2726, BP1149, BP3580, BP0919